Path2Models BMID000000140854: N-Glycan biosynthesis
Organism: Geobacter bemidjiensis (strain Bem / ATCC BAA-1014 / DSM 16622)
1 reaction and 1 gene.
The model assigns no subsystems; reactions are grouped by the KEGG pathway of their KEGG reaction, so a group may be only a fragment of its pathway. Arrows are two-way because the pipeline did not curate directions.

reaction | equation | compartment | EC | gene rule | PMID
GDPmannose:dolichyl-phosphate O-beta-D-mannosyltransferase | H(+) + GDP-alpha-D-mannose + Dolichyl phosphate <=> Dolichyl phosphate D-mannose + GDP(2-) | intracellular | 2.4.1.83 | Gbem_1276 | -